EMBL GEMs Clostridium formicaceticum ATCC 27076: genome-scale metabolic model of Clostridium formicaceticum ATCC 27076
Built automatically with CarveMe from the RefSeq genome (Machado et al. 2018, PMID 30192979).

The model has 1434 reactions, 1064 metabolites and 786 genes. Metabolites by compartment: cytosol 771, periplasm 150, extracellular space 143.
The model file names no subsystems; reactions are grouped by the subsystem or pathway that their identifiers have in BiGG, VMH, KEGG or MetaCyc, so a group may be only a fragment of its pathway.

Subsystems (reactions, genes):
- Exchange and demand reactions: 147, 0
- Cofactor and Prosthetic Group Biosynthesis: 125, 102
- Cell Envelope Biosynthesis: 120, 47
- Glycerophospholipid metabolism: 104, 15
- Transport, Inner Membrane: 98, 47
- Alternate Carbon Metabolism: 83, 74
- Nucleotide Salvage Pathway: 82, 47
- Transport: 68, 93
- Transport, Outer Membrane Porin: 54, 2
- Transport, extracellular: 35, 21
- Arginine and proline metabolism: 29, 30
- Membrane Lipid Metabolism: 26, 14
- Purine and Pyrimidine Biosynthesis: 23, 25
- Tyrosine, Tryptophan, and Phenylalanine Metabolism: 23, 30
- Glycolysis / Gluconeogenesis: 22, 29
- Reactions with no subsystem: 22, 25
- Inorganic Ion Transport and Metabolism: 21, 9
- Methionine Metabolism: 20, 15
- Valine, leucine, and isoleucine metabolism: 15, 16
- Folate Metabolism: 15, 15
- Cysteine Metabolism: 14, 17
- Histidine metabolism: 14, 13
- Threonine and Lysine Metabolism: 13, 18
- Pentose phosphate pathway: 13, 13
- Amino acids and related molecules: 11, 9
- Transport, Outer Membrane: 10, 2
- Pyruvate metabolism: 10, 18
- Murein Recycling: 9, 9
- Murein Biosynthesis: 9, 4
- Membrane Metabolism: 9, 3
- Amino Acid Metabolism: 8, 6
- Citric Acid Cycle: 8, 9
- Alanine and Aspartate Metabolism: 8, 12
- Energy Metabolism: 8, 12
- Glycine and Serine Metabolism: 8, 15
- Butanoate metabolism: 6, 8
- Nitrogen metabolism: 6, 6
- NAD Metabolism: 6, 6
- Vitamins and Cofactor Biosynthesis: 5, 3
- Methylglyoxal Metabolism: 5, 8
- Fatty Acid Metabolism: 5, 0
- Nucleotide Metabolism: 4, 4
- 4 hydroxyphenylacetate catabolism: 4, 1
- Wood Ljungadhl Pathway: 4, 12
- Glutamate metabolism: 4, 7
- Anaplerotic Reactions: 4, 5
- Riboflavin metabolism: 3, 3
- Lysine biosynthesis: 3, 2
- TCA cycle: 3, 2
- Carbohydrates and related molecules: 3, 1
- Putative Transporters: 3, 1
- Pyrimidine metabolism: 3, 3
- Fatty acid activation: 3, 1
- Galactose metabolism: 3, 0
- Glyoxylate and dicarboxylate metabolism: 3, 3
- Tyrosine metabolism: 2, 1
- Propanoate metabolism: 2, 2
- Glycerolipid metabolism: 2, 3
- Tryptophan metabolism: 2, 4
- Glycine, serine and threonine metabolism: 2, 4
- Aromatic Compound degradation: 2, 0
- Oxidative Phosphorylation: 2, 3
- Other Amino Acid Metabolism: 2, 2
- cyanophycin metabolism: 2, 2
- Secondary transporters: 2, 3
- Folate biosynthesis: 2, 2
- Nitrite metabolism: 2, 3
- Fructose and mannose metabolism: 2, 4
- Mannitol Metabolism: 2, 1
- Biomass and maintenance functions: 2, 3
- Central Metabolism: 2, 2
- Nucleotides and nucleic acids: 2, 1
- 1 2 Propanediol Catabolism: 1, 0
- Ubiquinone and other terpenoid-quinone biosynthesis: 1, 0
- Benzoate degradation: 1, 1
- Nucleotides: 1, 1
- Thiamine metabolism: 1, 1
- IMP Biosynthesis: 1, 2
- Cellulose Metabolism: 1, 1
- Phenylacetyl-CoA pathway: 1, 0
- Fatty Acid Degradation: 1, 1
- Fatty acid synthesis: 1, 0
- Methane metabolism: 1, 2
- Phosphate and sulfur: 1, 0
- Membrane bioenergetics: 1, 1
- One carbon pool by folate: 1, 1
- Citrate cycle (TCA cycle): 1, 1
- Channel-type facilitator: 1, 3
- Starch and sucrose metabolism: 1, 1
- Photosynthesis: 1, 1
- Nicotinate and nicotinamide metabolism: 1, 1
- Nitrate Reduction Pathway: 1, 3
- Photorespiration/Glyoxylate Degredation: 1, 1
- Phenylalanine metabolism: 1, 0
- Respiration: 1, 1
- Vitamin B6 metabolism: 1, 0
- Raffinose Metabolism: 1, 1
- Cofactor Metabolism: 1, 0
- Alanine, aspartate and glutamate metabolism: 1, 1
- SUCC transport: 1, 1
- SUC transport: 1, 0
- Lipopolysaccharide biosynthesis: 1, 1
- Cofactor and Prosthetic Group Metabolism: 1, 3
- ATP-driven transport: 1, 5
- Glycine, serine, alanine, and threonine metabolism: 1, 3
- Aminosugar metabolism: 1, 2
- Transport, ABC system: 1, 5
- Aromatic Compounds Degradation, Toluene Pathway: 1, 0

Biomass reaction Biomass reaction: 0.000215957 10-Formyltetrahydrofolate + 0.497466 L-Alanine + 0.000215957 S-Adenosyl-L-methionine + 0.286451 L-Arginine + 0.233442 L-Asparagine + 0.233442 L-Aspartate + 52.4155 ATP + 0.00504062 Calcium + 0.00504062 Chloride + 0.000557809 Coenzyme A + 9.68419e-05 Co2+ + 0.129292 CTP + 0.000686609 Cu2+ + 0.0886878 L-Cysteine + 0.0253397 DATP + 0.0261638 DCTP + 0.0261638 DGTP + 0.0253397 DTTP + 0.000215957 Flavin adenine dinucleotide oxidized + 0.00650293 Fe2+ + 0.00756142 Fe3+ + 0.254849 L-Glutamine + 0.254849 L-Glutamate + 0.59329 Glycine + 0.208303 GTP + 47.0666 H2O + 0.0917461 L-Histidine + 0.281354 L-Isoleucine + 0.189029 Potassium + 0.436303 L-Leucine + 0.332324 L-Lysine + 0.148832 L-Methionine + 0.00840103 Magnesium + 0.000215957 5,10-Methylenetetrahydrofolate + 0.000669178 Mn2+ + 9.68419e-05 Menaquinol 8 + 0.00177318 Nicotinamide adenine dinucleotide + 0.000432883 Nicotinamide adenine dinucleotide phosphate + 0.179414 L-Phenylalanine + 0.214074 L-Proline + 0.000215957 Pyridoxal 5'-phosphate + 0.000215957 Riboflavin + 0.208977 L-Serine + 0.004201 Sulfate + 0.000215957 5,6,7,8-Tetrahydrofolate + 0.000215957 Thiamine diphosphate + 0.245675 L-Threonine + 0.0550478 L-Tryptophan + 0.133541 L-Tyrosine + 0.0968419 Undecaprenyl-diphospho-N-acetylmuramoyl-(N-acetylglucosamine)-L-ala-D-glu-meso-2,6-diaminopimeloyl-D-ala-D-ala + 0.139553 UTP + 0.409798 L-Valine + 0.000330231 Zinc => 52.2462 ADP + 52.2462 H+ + 52.242 Phosphate + 0.749462 Diphosphate